Nicotinate and nicotinamide metabolism in Phascolarctobacterium sp. CAG:266
Subsystem of 1262915.0 (lanl/friendlyNets), a genome-scale metabolic model of Phascolarctobacterium sp. CAG:266. It holds 12 reactions and 8 genes.
The model file names no subsystems; reactions are grouped by the subsystem or pathway that their identifiers have in BiGG, VMH, KEGG or MetaCyc, so a group may be only a fragment of its pathway.

reaction | equation | compartment | EC | gene rule | PMID
rxn01669_c0: Nicotinamide-D-ribonucleotide amidohydrolase | Nicotinamide ribonucleotide + H2O ⇌ NH3 + Nicotinate ribonucleotide | cytosol | 3.5.1.42 | CDB35199.1 | -
rxn02400_c0: Nicotinate D-ribonucleotide phosphohydrolase | Nicotinate ribonucleotide + H2O → Nicotinate D-ribonucleoside + Phosphate | cytosol | 3.1.3.5 | CDB34782.1 or CDB34781.1 | -
rxn02155_c0: ATP:nicotinamide-nucleotide adenylyltransferase | ATP + Nicotinate ribonucleotide ⇌ Deamido-NAD + PPi | cytosol | 2.7.7.1, 2.7.7.18 | CDB35319.1 | -
rxn00138_c0: deamido-NAD+:ammonia ligase (AMP-forming) | ATP + NH3 + Deamido-NAD → NAD + PPi + AMP + 2 H+ | cytosol | 6.3.1.5, 6.3.5.1 | CDB35233.1 | -
rxn01265_c0: Nicotinate D-ribonucleotide:diphosphate phosphoribosyltransferase | PPi + Nicotinate ribonucleotide ⇌ PRPP + Niacin | cytosol | 2.4.2.11 | CDB35607.1 | -
rxn08981_c0: nicotinic acid mononucleotide pyrophosphorylase | H2O + ATP + PRPP + Niacin → ADP + Phosphate + PPi + H+ + Nicotinate ribonucleotide | cytosol | 2.4.2.11, 6.3.4.21 | CDB35607.1 | -
rxn02402_c0: Nicotinate-nucleotide:pyrophosphate phosphoribosyltransferase (carboxylating) | H+ + PRPP + Quinolinate → CO2 + PPi + Nicotinate ribonucleotide | cytosol | 2.4.2.19 | - | -
rxn00938_c0: Nicotinamide amidohydrolase | Nicotinamide + H2O → Niacin + NH3 | cytosol | 3.5.1.19, 3.5.1.4 | CDB34504.1 | -
rxn00105_c0: ATP:nicotinamide-nucleotide adenylyltransferase | ATP + Nicotinamide ribonucleotide → NAD + PPi | cytosol | 2.7.7.1, 2.7.7.18 | CDB35319.1 | -
rxn00077_c0: ATP:NAD+ 2'-phosphotransferase | ATP + NAD → NADP + ADP + H+ | cytosol | 2.7.1.23 | CDB35220.1 | -
rxn05117_c0: L-aspartate:NADP+ oxidoreductase (deaminating) | NADP + L-Aspartate → NADPH + 2 H+ + Iminoaspartate | cytosol | 1.4.1.21 | - | -
rxn02988_c0: glycerone phosphate:iminosuccinate alkyltransferase (cyclizing) | Iminoaspartate + Glycerone-phosphate → 2 H2O + Phosphate + Quinolinate | cytosol | 2.5.1.72 | - | -

Genes: CDB34782.1, CDB34781.1, CDB35199.1, CDB34504.1, CDB35319.1, CDB35607.1, CDB35220.1, CDB35233.1